Organism: Saccharomyces cerevisiae
Category: Metabolic

## Description
The biosynthesis of cardiolipin (CL) begins in the endoplasmic reticulum. Glycerone phosphate interacts with an NADPH resulting in the release of NADP and glycerol 3-phosphate. Glycerol 3-phosphate reacts with glycerol-3-phosphate O-acyltransferase resulting in the release of 1-acyl-sn-glycerol 3-phosphate (lysophosphatidic acid or LysoPA). The resulting compound reacts with an acyl-CoA via lysophosphatidate acyltransferase, resulting in the release of a phosphatidic acid (PA or 1,2-diacyl-sn-glycerol 3-phosphate). Phosphatidic acid is transported to the mitochondrial outer membrane. Once in, it gets transported into the mitochondrial inner membrane. The phosphatidic acid reacts with cytidine triphosphate through a phosphatidate cytidyltransferase resulting in the release of a CDP-diacylglycerol (CDP-DG). The resulting compound reacts with a glycerol 3-phosphate through a CDP-diacylglycerol-glycerol-3-phosphate 3-phosphatidyltransferase resulting in the release of cytidine monophosphate and phosphatidylglycerophosphate (PGP). PGP reacts with phosphatidylglycerophosphatase GEP4 resulting in the release of phosphatidylglycerol (PG). PG reacts with a CDP-DG through a cardiolipin synthase resulting in the release of CL and cytidine monophosphate. Cardiolipin remodelling begins with the removal of an acyl chain to form 1-monolysocardiolipin (1-MLCL) via the lipase Cld1p. This is followed by the enzyme Taz1p transferring an acyl chain from a phospholipid (e.g. phosphatidylcholine) to reform cardiolipin.

## Proteins
Glycerol-3-phosphate O-acyltransferase 2 (GPT2, P36148); Glycerol-3-phosphate O-acyltransferase 1 (SCT1, P32784); acyl-CoA:lyso-phospholipid acyltransferase (ALE1, Q08548); Probable 1-acyl-sn-glycerol-3-phosphate acyltransferase (SLC1, P33333); Lipase 4 (TGL4, P36165); Lysophosphatidic acid:oleoyl-CoA acyltransferase 1 (LOA1, Q06508); Lipase 5 (TGL5, Q12043); CDP-diacylglycerol--glycerol-3-phosphate 3-phosphatidyltransferase (PGS1, P25578); Phosphatidate cytidylyltransferase, mitochondrial (TAM41, P53230); Phosphatidylglycerophosphatase GEP4, mitochondrial (GEP4, P38812); Protein UPS1, mitochondrial (UPS1, Q05776); Mitochondrial distribution and morphology protein 34 (MDM34, P53083); Phosphatidate cytidylyltransferase (CDS1, P38221); Mitochondrial distribution and morphology protein 35 (MDM35, O60200); Maintenance of mitochondrial morphology protein 1 (MMM1, P41800); Mitochondrial distribution and morphology protein 10 (MDM10, P18409); Mitochondrial distribution and morphology protein 12 (MDM12, Q92328); Cardiolipin synthase (CMP-forming) (CRD1, Q07560); lipase Cldp1 (CENPK1137D_3078, N1P9W4); transacylase Taz1p (CENPK1137D_1833, N1NWI7)

## Metabolites
(2E)-Hexadecenoyl-CoA; 1-MLCL(0:0/16:0/16:0/16:0); 1-palmitoylglycerol 3-phosphate; 2-MLCL(16:0/16:0/16:0/0:0); CDP-DG(14:1(11Z)/14:1(9Z)); CDP-DG(14:1(11Z)/24:0); CL(14:1(11Z)/14:1(9Z)/14:1(11Z)/24:0); Coenzyme A; Cytidine monophosphate; Cytidine triphosphate; Glycerol 3-phosphate; Glycerone phosphate; Hydrogen Ion; NADP; NADPH; PA(14:1(11Z)/14:1(9Z)); PG(16:0/16:0); PGP(16:0/16:0); Palmityl-CoA; Phosphate; Pyrophosphate; Water

## Reactions
1. Hydrogen Ion + Glycerone phosphate + NADPH => NADP + Glycerol 3-phosphate
2. (2E)-Hexadecenoyl-CoA + Glycerol 3-phosphate => Coenzyme A + 1-palmitoylglycerol 3-phosphate; catalysed by Glycerol-3-phosphate O-acyltransferase (GPT2, SCT1)
3. Palmityl-CoA + 1-palmitoylglycerol 3-phosphate => Coenzyme A + PA(14:1(11Z)/14:1(9Z)); catalysed by oleoyl-CoA: lysophosphatidate acyltransferase (LOA1, ALE1, TGL4, SLC1, TGL5)
4. Transport: PA(14:1(11Z)/14:1(9Z)) [Mitochondrial Outer Membrane] => PA(14:1(11Z)/14:1(9Z)) [Inner Membrane]; transporter: Ups1/Mdm35p heterodimer (UPS1, MDM35)
5. Transport: PA(14:1(11Z)/14:1(9Z)) [Endoplasmic Reticulum] => PA(14:1(11Z)/14:1(9Z)) [Mitochondrial Outer Membrane]; transporter: ERMES COMPLEX (MMM1, MDM12, MDM10, MDM34)
6. PA(14:1(11Z)/14:1(9Z)) + Cytidine triphosphate + Hydrogen Ion => CDP-DG(14:1(11Z)/14:1(9Z)) + Pyrophosphate; catalysed by Phosphatidate cytidylyltransferase (CDS1, TAM41); EC 2.7.7.41
7. CDP-DG(14:1(11Z)/14:1(9Z)) + Glycerol 3-phosphate => Cytidine monophosphate + PGP(16:0/16:0) + Hydrogen Ion; catalysed by CDP-diacylglycerol--glycerol-3-phosphate 3-phosphatidyltransferase (PGS1); EC 2.7.8.5
8. Water + PGP(16:0/16:0) => PG(16:0/16:0) + Phosphate; catalysed by Phosphatidylglycerophosphatase GEP4, mitochondrial (GEP4); EC 3.1.3.27
9. PG(16:0/16:0) + CDP-DG(14:1(11Z)/24:0) => Cytidine monophosphate + Hydrogen Ion + CL(14:1(11Z)/14:1(9Z)/14:1(11Z)/24:0); catalysed by Cardiolipin synthase (CMP-forming) (CRD1); EC 2.7.8.41
10. CL(14:1(11Z)/14:1(9Z)/14:1(11Z)/24:0) => CL(14:1(11Z)/14:1(9Z)/14:1(11Z)/24:0) (the change is not specified)
11. CL(14:1(11Z)/14:1(9Z)/14:1(11Z)/24:0) => 1-MLCL(0:0/16:0/16:0/16:0); catalysed by lipase Cldp1 (CENPK1137D_3078)
12. 1-MLCL(0:0/16:0/16:0/16:0) => 2-MLCL(16:0/16:0/16:0/0:0)
13. 2-MLCL(16:0/16:0/16:0/0:0) => 2-MLCL(16:0/16:0/16:0/0:0) (the change is not specified)
14. 2-MLCL(16:0/16:0/16:0/0:0) => CL(14:1(11Z)/14:1(9Z)/14:1(11Z)/24:0); catalysed by transacylase Taz1p (CENPK1137D_1833)

Pathway: Cardiolipin Biosynthesis CL(14:1(11Z)/14:1(9Z)/14:1(11Z)/24:0) (SMP0008655, PW009513)